erythro-tetrahydrobiopterin biosynthesis I in an organism or community that the file does not name
Subsystem of C_difficile_630 (cumbof/muODE), a genome-scale metabolic model of an organism or community that the file does not name. It holds 5 reactions and 1 gene.

- H2O + GTP → 2 H+ + Formate + 7,8-Dihydroneopterin 3'-triphosphate in the cytosol. GTP 7,8-8,9-dihydrolase (EC 3.5.4.16), encoded by NC_009089_1_1494. KEGG R00424; MetaNetX MNXR100453.
- H2O + Formamidopyrimidine nucleoside triphosphate ⇌ H+ + Formate + 2,5-Diaminopyrimidine nucleoside triphosphate in the cytosol. formamidopyrimidine nucleoside triphosphate amidohydrolase (EC 3.5.4.16), encoded by NC_009089_1_1494. MetaNetX MNXR105382.
- 2,5-Diaminopyrimidine nucleoside triphosphate ⇌ 2,5-Diamino-6-(5'-triphosphoryl-3',4'-trihydroxy-2'-oxopentyl)- amino-4-oxopyrimidine in the cytosol. 2,5-Diaminopyrimidine nucleoside triphosphate mutase (EC 3.5.4.16), encoded by NC_009089_1_1494. KEGG R05048; MetaNetX MNXR105383.
- 2,5-Diamino-6-(5'-triphosphoryl-3',4'-trihydroxy-2'-oxopentyl)- amino-4-oxopyrimidine → H2O + 7,8-Dihydroneopterin 3'-triphosphate in the cytosol. 2-Amino-4-hydroxy-6-(erythro-1,2,3-trihydroxypropyl) dihydropteridine triphosphate hydrolase (EC 3.5.4.16), encoded by NC_009089_1_1494. KEGG R04639; MetaNetX MNXR105370.
- H2O + GTP → H+ + Formamidopyrimidine nucleoside triphosphate in the cytosol. GTP 8,9-hydrolase (EC 3.5.4.16), encoded by NC_009089_1_1494. MetaNetX MNXR105308.